Pathway: Butanoate metabolism - Staphylococcus aureus 08BA02176 (LA-MRSA)
KEGG pathway saub00650
Organism: Staphylococcus aureus 08BA02176 (LA-MRSA) (Prokaryotes > Bacteria > Bacilli > Staphylococcus)
Genes are placed on KEGG's reference pathway by orthology. The organism may not use every step.
Class: Metabolism > Carbohydrate metabolism

Reactions:
  Acetyl-CoA <=> Acetoacetyl-CoA. 2 Acetyl-CoA <=> CoA + Acetoacetyl-CoA (R00238, EC 2.3.1.9). Catalysed by acetyl-CoA C-acetyltransferase: C248_0651, thl (C248_0409).
  Acetoacetyl-CoA + Acetyl-CoA => (S)-3-Hydroxy-3-methylglutaryl-CoA. (S)-3-Hydroxy-3-methylglutaryl-CoA + CoA <=> Acetyl-CoA + H2O + Acetoacetyl-CoA (R01978, EC 2.3.3.10). Catalysed by hydroxymethylglutaryl-CoA synthase: mvaS (C248_2603).
  4-Aminobutanoate <=> Succinate semialdehyde. 4-Aminobutanoate + 2-Oxoglutarate <=> Succinate semialdehyde + L-Glutamate (R01648, EC 2.6.1.19). Catalysed by 4-aminobutyrate aminotransferase: C248_2663.
  Succinate <=> Fumarate. Quinone + Succinate <=> Hydroquinone + Fumarate (R02164, EC 1.3.5.1). Catalysed by succinate dehydrogenase flavoprotein subunit: sdhA (C248_1177); succinate dehydrogenase iron-sulfur subunit: sdhB (C248_1178); succinate dehydrogenase cytochrome b subunit: sdhC (C248_1176).
  Pyruvate => Acetyl-CoA. Acetyl-CoA + Formate <=> CoA + Pyruvate (R00212, EC 2.3.1.54). Catalysed by formate C-acetyltransferase: C248_0209.
  Pyruvate => (S)-2-Acetolactate. (S)-2-Acetolactate + CO2 <=> 2 Pyruvate (R00226, EC 2.2.1.6). Catalysed by acetolactate synthase I/II/III large subunit: C248_2250, ilvB (C248_2060); acetolactate synthase I/III small subunit: C248_2061.
  (S)-2-Acetolactate => (R)-Acetoin. (S)-2-Acetolactate <=> (R)-Acetoin + CO2 (R02948, EC 4.1.1.5). Catalysed by acetolactate decarboxylase: C248_2249, C248_2660.
  (R)-Acetoin <=> (R,R)-Butane-2,3-diol. (R,R)-Butane-2,3-diol + NAD+ <=> (R)-Acetoin + NADH + H+ (R02946, EC 1.1.1.4). Catalysed by meso-butanediol dehydrogenase / (S,S)-butanediol dehydrogenase / diacetyl reductase: C248_0116.
  Diacetyl => (R)-Acetoin. (R)-Acetoin + NAD+ <=> Diacetyl + NADH + H+ (R02855, EC 1.1.1.303). Catalysed by meso-butanediol dehydrogenase / (S,S)-butanediol dehydrogenase / diacetyl reductase: C248_0116.
  Diacetyl => (S)-Acetoin. Diacetyl + NADH + H+ <=> (S)-Acetoin + NAD+ (R09078, EC 1.1.1.304). Catalysed by meso-butanediol dehydrogenase / (S,S)-butanediol dehydrogenase / diacetyl reductase: C248_0116.
  (S)-Acetoin <=> (S,S)-Butane-2,3-diol. (S,S)-Butane-2,3-diol + NAD+ <=> (S)-Acetoin + NADH + H+ (R03707, EC 1.1.1.76). Catalysed by meso-butanediol dehydrogenase / (S,S)-butanediol dehydrogenase / diacetyl reductase: C248_0116.
  Pyruvate => Acetyl-CoA. 2 Reduced ferredoxin + Acetyl-CoA + CO2 + 2 H+ <=> 2 Oxidized ferredoxin + Pyruvate + CoA (R01196, EC 1.2.7.11). Catalysed by 2-oxoglutarate/2-oxoacid ferredoxin oxidoreductase subunit alpha: C248_1322; 2-oxoglutarate/2-oxoacid ferredoxin oxidoreductase subunit beta: C248_1323.
  Butanal => Butanoyl-CoA. Butanal + CoA + NAD+ <=> Butanoyl-CoA + NADH + H+ (R01172, EC 1.2.1.10). Catalysed by acetaldehyde dehydrogenase / alcohol dehydrogenase: adhE (C248_0137).
  (S)-3-Hydroxybutanoyl-CoA <=> Acetoacetyl-CoA. (S)-3-Hydroxybutanoyl-CoA + NAD+ <=> Acetoacetyl-CoA + NADH + H+ (R01975, EC 1.1.1.35). Catalysed by 3-hydroxyacyl-CoA dehydrogenase: fadB (C248_0216).
  meso-2,3-Butanediol <=> (R)-Acetoin. meso-2,3-Butanediol + NAD+ <=> (R)-Acetoin + NADH + H+ (R10505, EC 1.1.1.-). Catalysed by meso-butanediol dehydrogenase / (S,S)-butanediol dehydrogenase / diacetyl reductase: C248_0116.

Compounds on the reference map, across all species:
Pyruvate; Acetyl-CoA; L-Glutamate; 2-Oxoglutarate; Succinate; Succinyl-CoA; Fumarate; Methanol; Butanoyl-CoA; Acetoacetate; Acetone; Succinate semialdehyde; Butanoic acid; Acetoacetyl-CoA; 4-Aminobutanoate; (S)-3-Hydroxy-3-methylglutaryl-CoA; (R)-Malate; Diacetyl; (R)-Acetoin; Crotonoyl-CoA; 4-Hydroxybutanoic acid; (R)-3-Hydroxybutanoate; (S)-3-Hydroxybutanoyl-CoA; Maleic acid; Butanal; (S)-Acetoin; Propan-2-ol; Vinylacetyl-CoA; Glutaconyl-1-CoA; Butanoylphosphate; 2-Hydroxyglutarate; (R,R)-Butane-2,3-diol; (S,S)-Butane-2,3-diol; 2-Hydroxyglutaryl-CoA; (R)-3-Hydroxybutanoyl-CoA; (R)-3-((R)-3-Hydroxybutanoyloxy)butanoate; (S)-2-Acetolactate; 1-Butanol; Poly-beta-hydroxybutyrate; 3-Butynoate; 3-Butyn-1-al; 3-Butyn-1-ol; 4-Hydroxybutyryl-CoA; Methyl acetate; meso-2,3-Butanediol; Propane; Butane

Related pathways:
  Glycolysis / Gluconeogenesis; Citrate cycle (TCA cycle); Alanine, aspartate and glutamate metabolism; Arginine and proline metabolism; Pyruvate metabolism; Vitamin B6 metabolism
